Miscellaneous in Bacillus cereus HuA2 1
Subsystem of AGORA2 Bacillus cereus HuA2 1, a genome-scale metabolic model of Bacillus cereus HuA2 1, version 2.01. It holds 20 reactions and 57 genes.

1. alpha-amino acid:NADP+ oxidoreductase (deaminating)
   alpha-Amino acid + Water + Nicotinamide adenine dinucleotide phosphate ⇌ 2-Oxocarboxylate + Nicotinamide adenine dinucleotide phosphate - reduced + Ammonium  (cytosol)
   Genes: WP_002015088.1 or IG3_RS18615

2. L-amino-aicd:NAD+ oxidoreductase (deaminating)
   Water + L-2-Amino acid + Nicotinamide adenine dinucleotide ⇌ 2-Oxocarboxylate + Nicotinamide adenine dinucleotide - reduced + Ammonium  (cytosol)
   Genes: IG3_RS18615 or WP_002015088.1

3. 2-Oxo-acid carboxy-lyase
   2-Oxocarboxylate + proton ⇌ Aldehyde + Carbon dioxide  (cytosol)
   Genes: IG3_RS10520

4. primary_alcohol:NAD+ oxidoreductase
   Primary alcohol + Nicotinamide adenine dinucleotide ⇌ Aldehyde + proton + Nicotinamide adenine dinucleotide - reduced  (cytosol)
   Genes: WP_002136067.1 or WP_002137594.1 or IG3_RS10785 or IG3_RS30550 or WP_002137745.1 or IG3_RS19645 or WP_002136603.1 or IG3_RS08625 or WP_002134767.1

5. D-Amino acid:pyruvate aminotransferase
   D-Amino acid + proton + Pyruvate ⇌ 2-Oxocarboxylate + D-alanine  (cytosol)
   Genes: WP_002089651.1 or WP_002136109.1

6. ADP:alpha-D-aldose-1-phosphate adenylyltransferase
   ADP + beta-L-Aldose 1-phosphate ⇌ ADP-aldose + hydrogenphosphate  (cytosol)
   Genes: WP_002135187.1

7. Amide hydrolase
   Amide + Water ⇌ R total + Ammonium  (cytosol)
   Genes: (WP_002139533.1 or IG3_RS08755 or WP_002136140.1 or IG3_RS28210) or (WP_002136274.1 or IG3_RS16295 or WP_002066769.1 or IG3_RS09345) or (IG3_RS13485 or WP_002136669.1 or IG3_RS12675 or WP_002137265.1 or WP_002137044.1 or IG3_RS11120)

8. cyclic 2,3-diphosphoglycerate synthase
   2,3-bisphosphonato-D-glycerate(5-) + ATP + proton ⇌ ADP + Cyclic 2,3-bisphospho-D-glycerate + hydrogenphosphate  (cytosol)
   Genes: WP_000488386.1 or IG3_RS30395

9. 2-Deoxyribonucleoside triphosphate:oxydized-thioredoxin 2-oxidoreductase
   2-Deoxyribonucleoside triphosphate + Water + Oxidized thioredoxin ⇌ Ribonucleoside triphosphate + Reduced thioredoxin  (cytosol)
   Genes: WP_002139978.1 or WP_002033560.1

10. D-Glyceraldehyde 3-phosphate phosphatase
   L-arginine + Glyceraldehyde 3-phosphate ⇌ proton + L-N2-(2-Carboxyethyl)arginine + hydrogenphosphate  (cytosol)
   Genes: WP_002034893.1 or WP_002068497.1 or IG3_RS23450 or IG3_RS23700

11. Carboxylic Acid Dissociation, EC 4.2.1.1
   Carbon dioxide + Water ⇌ proton + Bicarbonate  (cytosol)
   Genes: (IG3_RS21745 or IG3_RS15065 or WP_002089163.1 or IG3_RS24560 or WP_002139181.1) or WP_002137659.1
   MetaNetX MNXR2856

12. Peptidylproline Cis-Trans-Isomerase, EC 5.2.1.8
   Peptidylproline-(Omega=0) ⇌ Peptidylproline-(Omega=180)  (cytosol)
   Genes: WP_002134803.1 or WP_002011303.1 or WP_002136171.1
   Rhea 16240; KEGG R04273

13. S-Adenosyl-L-Methionine:2- (3-Carboxy-3-Aminopropyl)-L-Histidine Methyltransferase, EC 2.1.1.98
   Peptide-2-[3-Carboxy-3-(Methylammonio)Propyl]-L-Histidine + S-Adenosyl-L-homocysteine + proton ⇌ Peptide-2-(3-Carboxy-3-Aminopropyl)-L-Histidine + S-Adenosyl-L-methionine  (cytosol)
   Genes: WP_002204329.1
   Rhea 36422; KEGG R04481

14. alcohol:NAD+ oxidoreductase
   2-Hydroxymethylnaphthalene + Nicotinamide adenine dinucleotide ⇌ 2-Naphthaldehyde + proton + Nicotinamide adenine dinucleotide - reduced  (cytosol)
   Genes: WP_002134767.1 or IG3_RS08625 or WP_002136603.1 or IG3_RS19645 or WP_002137745.1 or IG3_RS10785 or IG3_RS30550 or WP_002137594.1 or WP_002136067.1

15. alcohol:NAD+ oxidoreductase
   1-Hydroxymethylnaphthalene + Nicotinamide adenine dinucleotide ⇌ 1-Naphthaldehyde + proton + Nicotinamide adenine dinucleotide - reduced  (cytosol)
   Genes: WP_002136067.1 or WP_002137745.1 or IG3_RS10785 or IG3_RS30550 or WP_002137594.1 or IG3_RS19645 or WP_002134767.1 or WP_002136603.1 or IG3_RS08625

16. [Acetyl-CoA carboxylase] phosphate phosphohydrolase
   [Acetyl-CoA carboxylase] phosphate + Water ⇌ [Acetyl-CoA carboxylase] + proton + hydrogenphosphate  (cytosol)
   Genes: WP_002137328.1 or WP_002139015.1

17. Peroxidase (Multiple Substrates), EC 1.11.1.21, 1.11.1.6, 1.11.1.7
   Hydrogen peroxide + methanol → formaldehyde + 2 Water  (cytosol)
   Genes: WP_002134937.1 or IG3_RS12555 or IG3_RS21620 or WP_002137018.1 or IG3_RS02965
   Rhea 30694; KEGG R00602; MetaNetX MNXR103159

18. Secondary_alcohol:NAD+ oxidoreductase
   Secondary alcohol + Nicotinamide adenine dinucleotide ⇌ proton + Ketone + Nicotinamide adenine dinucleotide - reduced  (cytosol)
   Genes: WP_002136067.1 or WP_002137594.1 or IG3_RS10785 or IG3_RS30550 or WP_002137745.1 or IG3_RS19645 or WP_002136603.1 or IG3_RS08625 or WP_002134767.1

19. CTP:D-Tagatose 6-Phosphate 1-Phosphotransferase
   D-tagatofuranose 6-phosphate(2-) + CTP ⇌ D-tagatofuranose 1,6-bisphosphate(4-) + CDP + proton  (cytosol)
   Genes: WP_002009621.1 or IG3_RS22575 or IG3_RS22580
   MetaNetX MNXR105355

20. ITP:D-Tagatose 6-Phosphate 1-Phosphotransferase
   D-tagatofuranose 6-phosphate(2-) + ITP(3-) ⇌ D-tagatofuranose 1,6-bisphosphate(4-) + proton + IDP(3-)  (cytosol)
   Genes: WP_002009621.1 or IG3_RS22575 or IG3_RS22580
   MetaNetX MNXR105356